89093.5 (emmamglass/ProbioticsAndWomensHealth): genome-scale metabolic model of Ignavigranum ruoffiae
File 89093.5.sbml in the GitHub repository emmamglass/ProbioticsAndWomensHealth.

The model has 904 reactions, 1000 metabolites and 623 genes. Metabolites by compartment: cytosol 949, extracellular 51.
The model file names no subsystems; reactions are grouped by the subsystem or pathway that their identifiers have in BiGG, VMH, KEGG or MetaCyc, so a group may be only a fragment of its pathway.

Subsystems (reactions, genes):
- Reactions with no subsystem: 89, 88
- Purine metabolism: 75, 84
- Pyrimidine metabolism: 65, 47
- Exchange and demand reactions: 52, 0
- Transport: 44, 0
- Glycolysis / Gluconeogenesis: 27, 49
- Phenylalanine metabolism: 23, 22
- Fatty acid elongation: 20, 6
- Metabolism of xenobiotics by cytochrome P450: 20, 3
- Fatty acid biosynthesis: 18, 10
- Cysteine and methionine metabolism: 17, 19
- Arginine and proline metabolism: 17, 19
- Pentose phosphate pathway: 16, 21
- Amino sugar and nucleotide sugar metabolism: 16, 15
- Galactose metabolism: 15, 25
- One carbon pool by folate: 15, 10
- Terpenoid backbone biosynthesis: 12, 12
- Porphyrin and chlorophyll metabolism: 12, 12
- Nicotinate and nicotinamide metabolism: 11, 15
- Folate biosynthesis: 11, 8
- Glycerophospholipid metabolism: 11, 11
- Pyruvate metabolism: 10, 20
- Glycine, serine and threonine metabolism: 10, 12
- Ubiquinone and other terpenoid-quinone biosynthesis: 10, 7
- Riboflavin metabolism: 10, 14
- Fructose and mannose metabolism: 9, 23
- Starch and sucrose metabolism: 9, 14
- Pantothenate and CoA biosynthesis: 9, 6
- Vitamin B6 metabolism: 9, 3
- Drug metabolism - other enzymes: 8, 12
- Histidine metabolism: 8, 10
- Phenylalanine, tyrosine and tryptophan biosynthesis: 8, 7
- Peptidoglycan biosynthesis: 8, 7
- Lysine biosynthesis: 8, 12
- Glyoxylate and dicarboxylate metabolism: 7, 11
- Thiamine metabolism: 7, 10
- Alanine, aspartate and glutamate metabolism: 7, 10
- Chlorocyclohexane and chlorobenzene degradation: 7, 3
- Propanoate metabolism: 7, 9
- Tryptophan metabolism: 7, 10
- Selenocompound metabolism: 6, 16
- Fatty Acid Degradation: 6, 14
- Glutathione metabolism: 5, 5
- Aminobenzoate degradation: 5, 9
- Valine, leucine and isoleucine degradation: 5, 5
- Methane metabolism: 5, 6
- Benzoate degradation: 4, 6
- Inositol phosphate metabolism: 4, 6
- Nitrogen metabolism: 4, 6
- Glycerolipid metabolism: 4, 8
- Chloroalkane and chloroalkene degradation: 4, 6
- Drug metabolism - cytochrome P450: 4, 3
- D-Glutamine and D-glutamate metabolism: 3, 4
- Lipopolysaccharide biosynthesis: 3, 2
- Sulfur metabolism: 3, 6
- Pentose and glucuronate interconversions: 3, 6
- alpha-Linolenic acid metabolism: 3, 1
- Nitrotoluene degradation: 3, 1
- Ascorbate and aldarate metabolism: 3, 6
- D-Alanine metabolism: 2, 3
- Streptomycin biosynthesis: 2, 7
- Fluorobenzoate degradation: 2, 1
- Toluene degradation: 2, 1
- Butanoate metabolism: 2, 3
- Citrate cycle (TCA cycle): 2, 5
- Naphthalene degradation: 2, 2
- Tyrosine metabolism: 2, 2
- Aminoacyl-tRNA biosynthesis: 2, 4
- Geraniol degradation: 2, 1
- Lipoic acid metabolism: 2, 1
- Limonene and pinene degradation: 2, 5
- Styrene degradation: 2, 5
- Valine, leucine and isoleucine biosynthesis: 2, 1
- Carbon fixation pathways in prokaryotes: 2, 1
- beta-Alanine metabolism: 2, 4
- Arachidonic acid metabolism: 2, 1
- Butirosin and neomycin biosynthesis: 2, 4
- Taurine and hypotaurine metabolism: 2, 2
- capsaicin biosynthesis: 2, 0
- pyoverdine I biosynthesis: 2, 0
- Biosynthesis of unsaturated fatty acids: 1, 5
- Phosphonate and phosphinate metabolism: 1, 1
- molybdenum cofactor biosynthesis: 1, 3
- Lysine degradation: 1, 2
- pyruvate fermentation to acetate and lactate I: 1, 8
- superpathway of cytosolic glycolysis (plants), pyruvate dehydrogenase and TCA cycle: 1, 2
- Sphingolipid metabolism: 1, 1
- Steroid hormone biosynthesis: 1, 1
- Ethylbenzene degradation: 1, 1
- Caprolactam degradation: 1, 2
- Biosynthesis of ansamycins: 1, 1
- Carbon fixation in photosynthetic organisms: 1, 1
- Synthesis and degradation of ketone bodies: 1, 1
- Retinol metabolism: 1, 1
- N-Glycan biosynthesis: 1, 2
- acetyl-CoA fermentation to butanoate II: 1, 2
- citrate lyase activation: 1, 1
- trehalose degradation I (low osmolarity): 1, 2
- Glycosphingolipid biosynthesis - ganglio series: 1, 2
- cyanate degradation: 1, 2
- superpathway of seleno-compound metabolism: 1, 1
- unsaturated, even numbered fatty acid beta-oxidation: 1, 1
- enterobacterial common antigen biosynthesis: 1, 1
- D-Arginine and D-ornithine metabolism: 1, 1
- Phenylpropanoid biosynthesis: 1, 1
- glycerol degradation V: 1, 1
- superpathway of branched chain amino acid biosynthesis: 1, 0
- L-lysine degradation XI (mammalian): 1, 0
- iron reduction and absorption: 1, 0
- assimilatory sulfate reduction II: 1, 0
- L-methionine biosynthesis IV (archaea): 1, 0
- nitrate reduction V (assimilatory): 1, 0
- poly(ribitol phosphate) wall teichoic acid biosynthesis I (B. subtilis): 1, 0
- 4-aminophenol degradation: 1, 0
- nitrate reduction I (denitrification): 1, 0
- nitrogen fixation II (flavodoxin): 1, 0
- L-lysine degradation VI: 1, 0
- nitrite-dependent anaerobic methane oxidation: 1, 0
- L-lysine biosynthesis I: 1, 0
- Bisphenol degradation: 1, 0
- rubber biosynthesis: 1, 0

Biomass reaction Biomass Reaction: 0.4 Protein biosynthesis + 0.15 RNA transcription + 0.05 DNA replication + 0.05 Lipid + 0.2 Cell Wall polymer + 0.2 Cofactor Pool + 20 H2O + 20 ATP => Biomass + 20 ADP + 20 Phosphate